Alanine and Aspartate Metabolism in Bacillus subtilis subsp. subtilis str. 168
Subsystem of al1_transposed_filled_constrained (YahyaFarooqi/AntiGEM), a genome-scale metabolic model of Bacillus subtilis subsp. subtilis str. 168. It holds 4 reactions and 6 genes.
The model file names no subsystems; reactions are grouped by the subsystem or pathway that their identifiers have in BiGG, VMH, KEGG or MetaCyc, so a group may be only a fragment of its pathway.

1. Alanine racemase (ALAR), EC 5.1.1.1
   L-Alanine => D-Alanine  (cytosol)
   Genes: alrA
   Rhea 20252, 20251; KEGG R00401; MetaNetX MNXR95693 Closed in the default model.

2. L-alanine transaminase (ALATA_L), EC 2.6.1.2
   2-Oxoglutarate + L-Alanine => L-Glutamate + Pyruvate  (cytosol)
   Genes: yugH
   Rhea 19453, 19455; KEGG R00258; MetaNetX MNXR95698

3. Asparagine synthase (glutamine-hydrolysing) (ASNS1), EC 6.3.5.4
   L-Aspartate + ATP + L-Glutamine + H2O => AMP + L-Asparagine + L-Glutamate + H+ + Diphosphate  (cytosol)
   Genes: asnB or asnO or asnH
   Rhea 12231, 12229; KEGG R00578; MetaNetX MNXR96059 Closed in the default model.

4. Aspartate transaminase (ASPTA), EC 2.6.1.1
   2-Oxoglutarate + L-Aspartate => L-Glutamate + Oxaloacetate  (cytosol)
   Genes: aspB
   Rhea 21824, 21827; KEGG R00355; MetaNetX MNXR96079